A KEGG organism pathway
Organism: Pantoea ananatis LMG 5342 (Prokaryotes > Bacteria > Enterobacteria > Pantoea)
Projected from a reference pathway through KEGG orthologs, so not all of it need apply to this organism.

Reaction sequence 1:
1. L-Aspartate => 4-Phospho-L-aspartate. ATP + L-Aspartate <=> ADP + 4-Phospho-L-aspartate (R00480, EC 2.7.2.4). Catalysed by aspartate kinase: lysC (PANA5342_4176); bifunctional aspartokinase / homoserine dehydrogenase 1: thrA (PANA5342_3659); bifunctional aspartokinase / homoserine dehydrogenase 2: metL (PANA5342_0189).
2. 4-Phospho-L-aspartate => L-Aspartate 4-semialdehyde. L-Aspartate 4-semialdehyde + Orthophosphate + NADP+ <=> 4-Phospho-L-aspartate + NADPH + H+ (R02291, EC 1.2.1.11). Catalysed by aspartate-semialdehyde dehydrogenase: asd (PANA5342_0342), PANA5342_2586.
3. L-Aspartate 4-semialdehyde <=> L-Homoserine. L-Homoserine + NAD+ <=> L-Aspartate 4-semialdehyde + NADH + H+ (R01773, EC 1.1.1.3). Catalysed by bifunctional aspartokinase / homoserine dehydrogenase 1: thrA; bifunctional aspartokinase / homoserine dehydrogenase 2: metL. Alternatively: L-Homoserine + NADP+ <=> L-Aspartate 4-semialdehyde + NADPH + H+ (R01775, EC 1.1.1.3). Catalysed by bifunctional aspartokinase / homoserine dehydrogenase 1: thrA; bifunctional aspartokinase / homoserine dehydrogenase 2: metL.
4. L-Homoserine => O-Phospho-L-homoserine. ATP + L-Homoserine <=> ADP + O-Phospho-L-homoserine (R01771, EC 2.7.1.39). Catalysed by homoserine kinase: thrB (PANA5342_3658).
5. O-Phospho-L-homoserine => L-Threonine. O-Phospho-L-homoserine + H2O <=> L-Threonine + Orthophosphate (R01466, EC 4.2.3.1). Catalysed by threonine synthase: thrC (PANA5342_3657).

Reaction sequence 2:
1. 3-Phospho-D-glycerate <=> 3-Phosphonooxypyruvate. 3-Phospho-D-glycerate + NAD+ <=> 3-Phosphonooxypyruvate + NADH + H+ (R01513, EC 1.1.1.95). Catalysed by D-3-phosphoglycerate dehydrogenase / 2-oxoglutarate reductase: serA (PANA5342_0882), PANA5342_1075, PANA5342_1093, PANA5342_2617.
2. 3-Phosphonooxypyruvate <=> O-Phospho-L-serine. O-Phospho-L-serine + 2-Oxoglutarate <=> 3-Phosphonooxypyruvate + L-Glutamate (R04173, EC 2.6.1.52). Catalysed by phosphoserine aminotransferase: serC (PANA5342_2928).
3. O-Phospho-L-serine => L-Serine. O-Phospho-L-serine + H2O <=> L-Serine + Orthophosphate (R00582, EC 3.1.3.3). Catalysed by phosphoserine phosphatase: serB (PANA5342_3698).

Reaction sequence 3:
1. Choline => Betaine aldehyde. Choline + Acceptor <=> Betaine aldehyde + Reduced acceptor (R01025, EC 1.1.99.1). Catalysed by choline dehydrogenase: betA (PANA5342_2003).
2. Betaine aldehyde => Betaine. Betaine aldehyde + NAD+ + H2O <=> Betaine + NADH + 2 H+ (R02565, EC 1.2.1.8). Catalysed by betaine-aldehyde dehydrogenase: betB (PANA5342_2004). Alternatively: Betaine aldehyde + NADP+ + H2O <=> Betaine + NADPH + 2 H+ (R02566, EC 1.2.1.8). Catalysed by betaine-aldehyde dehydrogenase: betB.

Reaction sequence 4:
1. Glycine + Lipoylprotein <=> [Protein]-S8-aminomethyldihydrolipoyllysine + CO2 (R03425, EC 1.4.4.2). Catalysed by glycine cleavage system P protein (glycine dehydrogenase): gcvP (PANA5342_0891).
2. [Protein]-S8-aminomethyldihydrolipoyllysine + Tetrahydrofolate <=> Dihydrolipoylprotein + 5,10-Methylenetetrahydrofolate + Ammonia (R04125, EC 2.1.2.10). Catalysed by glycine cleavage system T protein (aminomethyltransferase): gcvT (PANA5342_0889).
3. Dihydrolipoylprotein => Lipoylprotein. Dihydrolipoylprotein + NAD+ <=> Lipoylprotein + NADH + H+ (R03815, EC 1.8.1.4). Catalysed by dihydrolipoyl dehydrogenase: lpdA (PANA5342_3565).
4. From the substrate of step 2: Glycine + Tetrahydrofolate => Ammonia + 5,10-Methylenetetrahydrofolate. Glycine + Tetrahydrofolate + NAD+ <=> 5,10-Methylenetetrahydrofolate + Ammonia + CO2 + NADH + H+ (R01221, EC 1.4.1.27). Catalysed by glycine cleavage system P protein (glycine dehydrogenase): gcvP; dihydrolipoyl dehydrogenase: lpdA; glycine cleavage system T protein (aminomethyltransferase): gcvT; glycine cleavage system H protein: gcvH (PANA5342_0890).

Further reactions:
- L-Aspartate 4-semialdehyde => L-2,4-Diaminobutanoate. L-Glutamate + L-Aspartate 4-semialdehyde <=> 2-Oxoglutarate + L-2,4-Diaminobutanoate (R06977, EC 2.6.1.76). Catalysed by diaminobutyrate-2-oxoglutarate transaminase: dat (PANA5342_p10265).
- Glycine <=> L-Serine. 5,10-Methylenetetrahydrofolate + Glycine + H2O <=> Tetrahydrofolate + L-Serine (R00945, EC 2.1.2.1). Catalysed by glycine hydroxymethyltransferase: glyA1 (PANA5342_1167), glyA3 (PANA5342_2587).
- L-Serine => Pyruvate. L-Serine <=> Pyruvate + Ammonia (R00220, EC 4.3.1.17, 4.3.1.19). Catalysed by L-serine dehydratase: sdaA (PANA5342_2029); threonine dehydratase: ilvA (PANA5342_0213), tdcB1 (PANA5342_0581), tdcB3 (PANA5342_3423).
- L-2,4-Diaminobutanoate => 1,3-Diaminopropane. L-2,4-Diaminobutanoate <=> 1,3-Diaminopropane + CO2 (R07650, EC 4.1.1.86). Catalysed by L-2,4-diaminobutyrate decarboxylase: ddc (PANA5342_p10266).
- L-Threonine <=> Glycine. L-Threonine <=> Glycine + Acetaldehyde (R00751, EC 4.1.2.48). Catalysed by threonine aldolase: ltaE (PANA5342_2952).
- Glycine <=> L-2-Amino-3-oxobutanoic acid. Acetyl-CoA + Glycine <=> CoA + L-2-Amino-3-oxobutanoic acid (R00371, EC 2.3.1.29). Catalysed by glycine C-acetyltransferase: kbl (PANA5342_0151).
- Glycine <=> L-Allothreonine. L-Allothreonine <=> Glycine + Acetaldehyde (R06171, EC 4.1.2.48). Catalysed by threonine aldolase: ltaE.
- L-Allothreonine => L-2-Amino-3-oxobutanoic acid. L-Allothreonine + NADP+ <=> L-2-Amino-3-oxobutanoic acid + NADPH + H+ (R10851, EC 1.1.1.381). Catalysed by 3-hydroxy acid dehydrogenase / malonic semialdehyde reductase: ydfG1 (PANA5342_2213).
- L-Threonine => 2-Oxobutanoate. L-Threonine <=> 2-Oxobutanoate + Ammonia (R00996, EC 4.3.1.19). Catalysed by threonine dehydratase: ilvA, tdcB1, tdcB3.
- L-Threonine => L-2-Amino-3-oxobutanoic acid. L-Threonine + NAD+ <=> L-2-Amino-3-oxobutanoic acid + NADH + H+ (R01465, EC 1.1.1.103). Catalysed by threonine 3-dehydrogenase: tdh (PANA5342_0152).
- L-Serine <=> D-Serine (R00589, EC 5.1.1.10). Catalysed by amino-acid racemase: ygeA (PANA5342_p10235).
- D-Serine <=> Pyruvate. D-Serine <=> Pyruvate + Ammonia (R00221, EC 4.3.1.18). Catalysed by D-serine dehydratase: dsdA (PANA5342_0930).
- L-Serine => Phosphatidylserine. CDP-diacylglycerol + L-Serine <=> CMP + Phosphatidylserine (R01800, EC 2.7.8.8). Catalysed by CDP-diacylglycerol---serine O-phosphatidyltransferase: pssA (PANA5342_1030).
- L-Serine => L-Tryptophan. L-Serine + Indoleglycerol phosphate <=> L-Tryptophan + D-Glyceraldehyde 3-phosphate + H2O (R02722, EC 4.2.1.20). Catalysed by tryptophan synthase alpha chain: trpA (PANA5342_2102); tryptophan synthase beta chain: trpB (PANA5342_2103).
- D-Glycerate <=> Hydroxypyruvate. D-Glycerate + NAD+ <=> Hydroxypyruvate + NADH + H+ (R01388, EC 1.1.1.29, 1.1.1.81). Catalysed by glycerate dehydrogenase: PANA5342_p10294; glyoxylate/hydroxypyruvate/2-ketogluconate reductase: tkrA (PANA5342_0014); glyoxylate/hydroxypyruvate reductase: PANA5342_1686, ycdW (PANA5342_2668).
- D-Glycerate <=> Hydroxypyruvate. D-Glycerate + NADP+ <=> Hydroxypyruvate + NADPH + H+ (R01392, EC 1.1.1.79, 1.1.1.81). Catalysed by glyoxylate/hydroxypyruvate/2-ketogluconate reductase: tkrA; glyoxylate/hydroxypyruvate reductase: PANA5342_1686, ycdW.
- D-Glycerate => 2-Phospho-D-glycerate. D-Glycerate + ATP <=> 2-Phospho-D-glycerate + ADP (R08572, EC 2.7.1.165). Catalysed by glycerate 2-kinase: garK (PANA5342_0952).
- 2-Phospho-D-glycerate <=> 3-Phospho-D-glycerate (R01518, EC 5.4.2.11). Catalysed by 2,3-bisphosphoglycerate-dependent phosphoglycerate mutase: gpmA1 (PANA5342_3088), gpmA3 (PANA5342_3946); 2,3-bisphosphoglycerate-dependent phosphoglycerate mutase: gpmB (PANA5342_3664).

This pathway is Glycine, serine and threonine metabolism - Pantoea ananatis LMG 5342.
KEGG pathway plf00260
Class: Metabolism > Amino acid metabolism

Modules complete in this genome:
- Serine biosynthesis, glycerate-3P => serine (M00020)
- Threonine biosynthesis, aspartate => homoserine => threonine (M00018)
- Betaine biosynthesis, choline => betaine (M00555)
- Glycine cleavage system (M00621)
